A KEGG organism pathway
Organism: Pandoraea pnomenusa 3kgm (Prokaryotes > Bacteria > Betaproteobacteria > Pandoraea)
The steps and any description are KEGG's general ones. This genome's genes are matched to them by orthology.

## Reaction sequence 1 (genes listed for only part of it)
1. Acetyl-CoA <=> Acetoacetyl-CoA. 2 Acetyl-CoA <=> CoA + Acetoacetyl-CoA (R00238, EC 2.3.1.9). Catalysed by acetyl-CoA C-acetyltransferase: U875_04905, U875_05060, U875_10035, U875_10060, U875_10375, U875_20620, U875_21625, U875_23095.
2. Acetoacetyl-CoA + Acetyl-CoA => (S)-3-Hydroxy-3-methylglutaryl-CoA. Reaction R01978. No gene is listed for this step.
3. (S)-3-Hydroxy-3-methylglutaryl-CoA => Acetoacetate + Acetyl-CoA. (S)-3-Hydroxy-3-methylglutaryl-CoA <=> Acetyl-CoA + Acetoacetate (R01360, EC 4.1.3.4). Catalysed by hydroxymethylglutaryl-CoA lyase: U875_21730.
4. Acetoacetate <=> (R)-3-Hydroxybutanoate. (R)-3-Hydroxybutanoate + NAD+ <=> Acetoacetate + NADH + H+ (R01361, EC 1.1.1.30). Catalysed by 3-hydroxybutyrate dehydrogenase: U875_01155, U875_09180, U875_17180.
5. From the product of step 3: Acetoacetate => Acetone. Reaction R01366. No gene is listed for this step.

## Further reactions
  Succinate semialdehyde => Succinate. Succinate semialdehyde + NAD+ + H2O <=> Succinate + NADH + H+ (R00713, EC 1.2.1.16). Catalysed by succinate-semialdehyde dehydrogenase / glutarate-semialdehyde dehydrogenase: gabD (U875_06460), gabD (U875_08150), gabD (U875_18300), U875_19920.
  Succinate semialdehyde => Succinate. Succinate semialdehyde + NADP+ + H2O <=> Succinate + NADPH + H+ (R00714, EC 1.2.1.16, 1.2.1.79). Catalysed by succinate-semialdehyde dehydrogenase / glutarate-semialdehyde dehydrogenase: gabD, U875_19920.
  Acetoacetate <=> Acetoacetyl-CoA. Succinyl-CoA + Acetoacetate <=> Succinate + Acetoacetyl-CoA (R00410, EC 2.8.3.5). Catalysed by 3-oxoacid CoA-transferase subunit A: U875_09170; 3-oxoacid CoA-transferase subunit B: U875_09175.
  Propan-2-ol <=> Acetone. Propan-2-ol + NAD+ <=> Acetone + NADH + H+ (R10703, EC 1.1.1.-). Catalysed by alcohol dehydrogenase: U875_11710.
  Succinate <=> Fumarate. Quinone + Succinate <=> Hydroquinone + Fumarate (R02164, EC 1.3.5.1). Catalysed by succinate dehydrogenase flavoprotein subunit: U875_14905; succinate dehydrogenase iron-sulfur subunit: sdhB (U875_14900); succinate dehydrogenase cytochrome b subunit: U875_14915; succinate dehydrogenase membrane anchor subunit: U875_14910.
  (R)-Malate <=> Pyruvate. (R)-Malate + NAD+ <=> Pyruvate + CO2 + NADH + H+ (R00215, EC 1.1.1.83). Catalysed by tartrate dehydrogenase/decarboxylase / D-malate dehydrogenase: U875_20140.
  Pyruvate => (S)-2-Acetolactate. (S)-2-Acetolactate + CO2 <=> 2 Pyruvate (R00226, EC 2.2.1.6). Catalysed by acetolactate synthase I/II/III large subunit: U875_08985, U875_10640, U875_18040; acetolactate synthase I/III small subunit: U875_08990.
  Butanal => Butanoyl-CoA. Butanal + CoA + NAD+ <=> Butanoyl-CoA + NADH + H+ (R01172, EC 1.2.1.10, 1.2.1.87). Catalysed by acetaldehyde dehydrogenase: U875_05295, U875_16895; acetaldehyde/propanal dehydrogenase: U875_01895.
  Crotonoyl-CoA => Butanoyl-CoA. Butanoyl-CoA + NAD+ <=> Crotonoyl-CoA + NADH + H+ (R01171, EC 1.3.1.44). Catalysed by enoyl-[acyl-carrier protein] reductase / trans-2-enoyl-CoA reductase (NAD+): U875_06270.
  Crotonoyl-CoA <=> (S)-3-Hydroxybutanoyl-CoA. (S)-3-Hydroxybutanoyl-CoA <=> Crotonoyl-CoA + H2O (R03026, EC 4.2.1.150, 4.2.1.17). Catalysed by enoyl-CoA hydratase: U875_01425; short-chain-enoyl-CoA hydratase: U875_16475.
  (S)-3-Hydroxybutanoyl-CoA <=> Acetoacetyl-CoA. (S)-3-Hydroxybutanoyl-CoA + NAD+ <=> Acetoacetyl-CoA + NADH + H+ (R01975, EC 1.1.1.35). Catalysed by 3-hydroxyacyl-CoA dehydrogenase: U875_10525, U875_19665.
  (S)-3-Hydroxybutanoyl-CoA <=> Acetoacetyl-CoA. (S)-3-Hydroxybutanoyl-CoA + NADP+ <=> Acetoacetyl-CoA + NADPH + H+ (R01976, EC 1.1.1.157). Catalysed by 3-hydroxybutyryl-CoA dehydrogenase: U875_15015, U875_21770.
  (R)-3-Hydroxybutanoyl-CoA <=> Acetoacetyl-CoA. (R)-3-Hydroxybutanoyl-CoA + NADP+ <=> Acetoacetyl-CoA + NADPH + H+ (R01977, EC 1.1.1.36). Catalysed by acetoacetyl-CoA reductase: U875_10040, U875_10915.
  (R)-3-Hydroxybutanoyl-CoA <=> Poly-beta-hydroxybutyrate. n (R)-3-Hydroxybutanoyl-CoA <=> Poly-beta-hydroxybutyrate + n CoA (R04254, EC 2.3.1.304). Catalysed by poly[(R)-3-hydroxyalkanoate] polymerase subunit PhaC: U875_10925.
  4-Hydroxybutanoic acid <=> Succinate semialdehyde. 4-Hydroxybutanoic acid + NAD+ <=> Succinate semialdehyde + NADH + H+ (R01644, EC 1.1.1.61). Catalysed by 4-hydroxybutyrate dehydrogenase: U875_19915.
  Maleic acid <=> Fumarate (R01087, EC 5.2.1.1). Catalysed by maleate isomerase: U875_05240, U875_07765, U875_16870.
  Succinyl-CoA <=> Succinate. Succinyl-CoA + Acetate <=> Acetyl-CoA + Succinate (R10343, EC 2.8.3.18). Catalysed by succinyl-CoA:acetate CoA-transferase: U875_08225.

The pathway described above: Butanoate metabolism - Pandoraea pnomenusa 3kgm
KEGG pathway ppk00650
Class: Metabolism > Carbohydrate metabolism
